Cardiolipin Biosynthesis CL(20:2(11Z,14Z)/20:3(11Z,14Z,17Z)/20:2(11Z,14Z)/18:4(6Z,9Z,12Z,15Z)) (SMP0332899)

Organism: Mus musculus
Category: Metabolite Pathway / Metabolic

Summary:
Cardiolipin (CL) is an important component of the inner mitochondrial membrane where it constitutes about 20% of the total lipid composition. It is essential for the optimal function of numerous enzymes that are involved in mitochondrial energy metabolism (Wikipedia). Cardiolipin biosynthesis occurs mainly in the mitochondria, but there also exists an alternative synthesis route for CDP-diacylglycerol that takes place in the endoplasmic reticulum. This second route may supplement this pathway. All membrane-localized enzymes are coloured dark green in the image. First, dihydroxyacetone phosphate (or glycerone phosphate) from glycolysis is used by the cytosolic enzyme glycerol-3-phosphate dehydrogenase [NAD(+)] to synthesize sn-glycerol 3-phosphate. Second, the mitochondrial outer membrane enzyme glycerol-3-phosphate acyltransferase esterifies an acyl-group to the sn-1 position of sn-glycerol 3-phosphate to form 1-acyl-sn-glycerol 3-phosphate (lysophosphatidic acid or LPA). Third, the enzyme 1-acyl-sn-glycerol-3-phosphate acyltransferase converts LPA into phosphatidic acid (PA or 1,2-diacyl-sn-glycerol 3-phosphate) by esterifying an acyl-group to the sn-2 position of the glycerol backbone. PA is then transferred to the inner mitochondrial membrane to continue cardiolipin synthesis. Fourth, magnesium-dependent phosphatidate cytidylyltransferase catalyzes the conversion of PA into CDP-diacylglycerol. Fifth, CDP-diacylglycerol--glycerol-3-phosphate 3-phosphatidyltransferase synthesizes phosphatidylglycerophosphate (PGP). Sixth, phosphatidylglycerophosphatase and protein-tyrosine phosphatase dephosphorylates PGP to form phosphatidylglycerol (PG). Last, cardiolipin synthase catalyzes the synthesis of cardiolipin by transferring a phosphatidyl group from a second CDP-diacylglycerol to PG. It requires a divalent metal cation cofactor.

Proteins:
Glycerol-3-phosphate dehydrogenase [NAD(+)], cytoplasmic (Gpd1, P13707); Glycerol-3-phosphate dehydrogenase [NAD(+)], cytoplasmic (Gpd1, Q5DTS5); 1-Acyl-sn-glycerol-3-phosphate acyltransferase epsilon (Agpat5, Q9D1E8); 1-acyl-sn-glycerol-3-phosphate acyltransferase epsilon (Agpat5, Q8CGN6); Phosphatidate cytidylyltransferase 2 (Cds2, Q99L43); Phosphatidate cytidylyltransferase 2 (Cds2, Q6NSU1); CDP-diacylglycerol--glycerol-3-phosphate 3-phosphatidyltransferase, mitochondrial (Pgs1, Q8BHF7); CDP-diacylglycerol--glycerol-3-phosphate 3-phosphatidyltransferase, mitochondrial (Pgs1, Q8R4R7); Phosphatidylglycerophosphatase and protein-tyrosine phosphatase 1 (Ptpmt1, Q66GT5); Phosphatidylglycerophosphatase and protein-tyrosine phosphatase 1 (Ptpmt1, Q9D622); Glycerol-3-phosphate acyltransferase; Cardiolipin synthase

Genes in the diagram:
Gpam, Crls1

Metabolites:
Coenzyme A; Cytidine monophosphate; Cytidine triphosphate; Dihydroxyacetone phosphate; Eicosadienoyl-CoA; Eicosatrienoyl-CoA; Glycerol 3-phosphate; Hydrogen Ion; LysoPA(20:2(11Z,14Z)/0:0); NAD; NADH; PG(16:0/16:0); Phosphate; Pyrophosphate; Water

Reactions among these elements:
1. Dihydroxyacetone phosphate + NADH => Glycerol 3-phosphate + NAD; catalysed by Glycerol-3-phosphate dehydrogenase [NAD(+)], cytoplasmic (Gpd1)
2. Eicosadienoyl-CoA + Glycerol 3-phosphate => Coenzyme A + LysoPA(20:2(11Z,14Z)/0:0); catalysed by Glycerol-3-phosphate acyltransferase (Gpam)

References:
PMID 3027100, PMID 3755721, PMID 3015943, PMID 1721057, PMID 16682971, PMID 16141072